Cysteine and methionine metabolism in Paracoccus denitrificans
Subsystem of Paracoccus_MinimalMedia_sMMO (Riemer1818/cattlelyst_models_2021), a genome-scale metabolic model of Paracoccus denitrificans. It holds 17 reactions and 22 genes.
The model file names no subsystems; reactions are grouped by the subsystem or pathway that their identifiers have in BiGG, VMH, KEGG or MetaCyc, so a group may be only a fragment of its pathway.

- Acetyl-CoA + L-Serine → CoA + O-Acetyl-L-serine in the cytosol_0. acetyl CoA L serine O acetyltransferase (EC 2.3.1.30), encoded by fig|266.10.peg.3145 or fig|266.10.peg.3726 or fig|266.10.peg.3386.
- H2O + 5-Methylthioadenosine ⇌ Adenine + 5-Methylthio-D-ribose in the cytosol_0. Methylthioadenosine methylthioribohydrolase (EC 3.2.2.16, 3.2.2.9), encoded by fig|266.10.peg.2541 and fig|266.10.peg.2541.
- H2O + S-Adenosyl-homocysteine ⇌ Adenine + S-Ribosylhomocysteine in the cytosol_0. S-Adenosyl-L-homocysteine homocysteinylribohydrolase (EC 3.2.2.9), encoded by fig|266.10.peg.2541 and fig|266.10.peg.2541.
- Acetyl-CoA + L-Homoserine → CoA + O-Acetyl-L-homoserine in the cytosol_0. Acetyl-CoA:L-homoserine O-acetyltransferase (EC 2.3.1.31), encoded by fig|266.10.peg.2283.
- H2S2O3 + O-Acetyl-L-homoserine + trdrd → Acetate + H+ + Sulfite + Homocysteine + trdox in the cytosol_0. O acetyl L homoserine acetate lyase L homocysteine forming, encoded by fig|266.10.peg.2241 or fig|266.10.peg.1414.
- L-Cysteine + O-Acetyl-L-homoserine ⇌ Acetate + H+ + Cystathionine in the cytosol_0. O-Acetyl-L-homoserine succinate-lyase (adding cysteine) (EC 2.5.1.48), encoded by fig|266.10.peg.678.
- Sulfite + Mercaptopyruvate ⇌ Pyruvate + H2S2O3 in the cytosol_0. 3-Mercaptopyruvate:cyanide sulfurtransferase (EC 2.8.1.2), encoded by fig|266.10.peg.1807 or fig|266.10.peg.3759.
- 3-Sulfolactate ⇌ Pyruvate + Sulfite in the cytosol_0. 3-sulfolactate bisulfite-lyase (EC 4.4.1.24), encoded by fig|266.10.peg.4812 or fig|266.10.peg.4403.
- Homocysteine + 5-Methyltetrahydropteroyltri-L-glutamate ⇌ L-Methionine + Tetrahydropteroyltri-L-glutamate in the cytosol_0. 5 Methyltetrahydropteroyltri L glutamate L homocysteine S methyltransferase (EC 2.1.1.14), encoded by fig|266.10.peg.1885.
- H2O + ATP + L-Methionine → Phosphate + PPi + S-Adenosyl-L-methionine + H+ in the cytosol_0. ATP L methionine S adenosyltransferase (EC 2.5.1.6), encoded by fig|266.10.peg.1473.
- Homocysteine + 5-Methyltetrahydrofolate ⇌ L-Methionine + Tetrahydrofolate in the cytosol_0. 5-Methyltetrahydrofolate:L-homocysteine S-methyltransferase (EC 2.1.1.13), encoded by fig|266.10.peg.1412.
- H2O + S-Adenosyl-homocysteine ⇌ Homocysteine + Adenosine in the cytosol_0. S-Adenosyl-L-homocysteine hydrolase (EC 3.3.1.1), encoded by fig|266.10.peg.1080 or fig|266.10.peg.5202.
- H2S + O-Acetyl-L-homoserine → Acetate + Homocysteine in the cytosol_0. O acetyl L homoserine hydrogen sulfide S 3 amino 3 carboxypropyltransferase (EC 2.5.1.49, 4.2.99.10), encoded by fig|266.10.peg.2241 or fig|266.10.peg.1414.
- NAD + 3-Mercaptolactate ⇌ NADH + H+ + Mercaptopyruvate in the cytosol_0. 3-Mercaptolactate:NAD+ oxidoreductase (EC 1.1.1.27), encoded by fig|266.10.peg.4847 or fig|266.10.peg.1044 or fig|266.10.peg.702 or fig|266.10.peg.685.
- Succinyl-CoA + L-Homoserine → CoA + O-Succinyl-L-homoserine in the cytosol_0. Succinyl-CoA:L-homoserine O-succinyltransferase (EC 2.3.1.46), encoded by fig|266.10.peg.3657.
- H2S + O-Succinyl-L-homoserine → Succinate + Homocysteine in the cytosol_0. O4 succinyl L homoserine hydrogen sulfide S 3 amino 3 carboxypropyltransferase (EC 2.5.1.-, 2.5.1.48), encoded by fig|266.10.peg.1414 or fig|266.10.peg.2241.
- H2O + O-Succinyl-L-homoserine → NH3 + Succinate + H+ + 2-Oxobutyrate in the cytosol_0. O Succinyl L homoserine succinate lyase deaminating 2 oxobutanoate forming (EC 2.5.1.48, 4.3.1.-), encoded by fig|266.10.peg.678.

Genes: fig|266.10.peg.3145, fig|266.10.peg.3726, fig|266.10.peg.3386, fig|266.10.peg.2541, fig|266.10.peg.1414, fig|266.10.peg.2241, fig|266.10.peg.1885, fig|266.10.peg.1473, fig|266.10.peg.678, fig|266.10.peg.1807, fig|266.10.peg.3759, fig|266.10.peg.2283, fig|266.10.peg.4847, fig|266.10.peg.1044, fig|266.10.peg.702, fig|266.10.peg.685, fig|266.10.peg.4812, fig|266.10.peg.4403, fig|266.10.peg.1412, fig|266.10.peg.1080, fig|266.10.peg.5202, fig|266.10.peg.3657